Thiamine metabolism in Bacillus amyloliquefaciens LL3
Subsystem of Path2Models BMID000000140259, a genome-scale metabolic model of Bacillus amyloliquefaciens LL3. It holds 15 reactions and 14 genes.
The model assigns no subsystems; reactions are grouped by the KEGG pathway of their KEGG reaction, so a group may be only a fragment of its pathway. Arrows are two-way because the pipeline did not curate directions.

- Thiamin triphosphate + ADP <=> ATP + Thiamine diphosphate in the intracellular. ATP:thiamine-diphosphate phosphotransferase (EC 2.7.4.15, 2.7.6.2), encoded by LL3_01740.
- ATP + thiamine(1+) monophosphate(2-) <=> ADP + Thiamine diphosphate in the intracellular. ATP:thiamin-phosphate phosphotransferase (EC 2.7.4.16), encoded by LL3_00564.
- H(+) + AMP + Thiamine diphosphate <=> ATP + Thiamine in the intracellular. ATP:thiamine diphosphotransferase (EC 2.7.6.2), encoded by LL3_01740.
- H2O + Thiamine <=> H(+) + 4-amino-5-hydroxymethyl-2-methylpyrimidine + 5-(2-hydroxyethyl)-4-methylthiazole in the intracellular. Thiamin hydrolase (EC 3.5.99.2), encoded by LL3_01246.
- 4-amino-5-hydroxymethyl-2-methylpyrimidine <=> 5-amino-1-(5-phosphonato-D-ribosyl)imidazol-3-ium in the intracellular. R03472, encoded by LL3_00950.
- H(+) + ADP + 4-amino-2-methyl-5-phosphonatomethylpyrimidine(2-) <=> ATP + 4-amino-5-hydroxymethyl-2-methylpyrimidine in the intracellular. ATP:4-amino-5-hydroxymethyl-2-methylpyrimidine 5-phosphotransferase (EC 2.7.1.49), encoded by LL3_01252.
- H(+) + ADP + 4-methyl-5-(2-phosphonatooxyethyl)thiazole(2-) <=> ATP + 5-(2-hydroxyethyl)-4-methylthiazole in the intracellular. ATP:4-methyl-5-(2-hydroxyethyl)-thiazole 2-phosphotransferase (EC 2.7.1.50), encoded by LL3_03980.
- H2O + Thiamine diphosphate <=> H(+) + thiamine(1+) monophosphate(2-) + phosphate in the intracellular. Thiamin diphosphate phosphohydrolase (EC 3.6.1.15), encoded by LL3_00564.
- H(+) + 2-Methyl-4-amino-5-hydroxymethylpyrimidine diphosphate + 4-methyl-5-(2-phosphonatooxyethyl)thiazole(2-) <=> diphosphate(3-) + thiamine(1+) monophosphate(2-) in the intracellular. 2-methyl-4-amino-5-hydroxymethylpyrimidine-diphosphate:4-methyl-5-(2-phosphoethyl)-thiazole 2-methyl-4-aminopyridine-5-methenyltransferase (EC 2.5.1.3), encoded by LL3_03979.
- Thiamin triphosphate + H2O <=> H(+) + Thiamine diphosphate + phosphate in the intracellular. Thiamin-triphosphate phosphohydrolase (EC 3.6.1.28), encoded by LL3_01740.
- 2-iminoacetate <=> glycine in the intracellular. glycine oxidase (EC 1.4.3.19), encoded by LL3_01248.
- L-cysteine zwitterion + [Enzyme]-cysteine <=> L-alanine zwitterion + [Enzyme]-S-sulfanylcysteine in the intracellular. L-cysteine:[ThiI] sulfurtransferase (EC 2.8.1.7), encoded by LL3_02839 or LL3_02873 or LL3_03037 or LL3_03387.
- [Enzyme]-S-sulfanylcysteine + C15813 <=> C15814 in the intracellular. R07461, encoded by LL3_03036.
- 2-Methyl-4-amino-5-hydroxymethylpyrimidine diphosphate + ADP <=> ATP + 4-amino-2-methyl-5-phosphonatomethylpyrimidine(2-) in the intracellular. ATP:4-amino-2-methyl-5-phosphomethylpyrimidine phosphotransferase (EC 2.7.4.7), encoded by LL3_01252.
- H(+) + pyruvate + D-glyceraldehyde 3-phosphate <=> CO(2) + 1-deoxy-D-xylulose 5-phosphate(2-) in the intracellular. 1-Deoxy-D-xylulose-5-phosphate pyruvate-lyase (carboxylating) (EC 2.2.1.7), encoded by LL3_02622.

Genes: LL3_01740, LL3_00564, LL3_01246, LL3_01248, LL3_03036, LL3_02839, LL3_02873, LL3_03037, LL3_03387, LL3_00950, LL3_03980, LL3_01252, LL3_03979, LL3_02622